GEM_coregene_L_vaginalis_in_MRS (Wannesvb/2025_GEMS_syncom_vagina): ATP-driven transport
Organism: Limosilactobacillus vaginalis
10 reactions and 8 genes.
The model file names no subsystems; reactions are grouped by the subsystem or pathway that their identifiers have in BiGG, VMH, KEGG or MetaCyc, so a group may be only a fragment of its pathway.

1. L-arginine transport via ABC system, EC 3.6.3.21
   L-Arginine [extracellular space] + ATP [cytosol] + H2O [cytosol] -> ADP [cytosol] + L-Arginine [cytosol] + H+ [cytosol] + Phosphate [cytosol]
   Genes: GCF_003833155_1_ASM383315v1_protein_faa_WP_003716966_1 or GCF_009362935_1_ASM936293v1_protein_faa_WP_040531661_1 or GCF_027156125_1_ASM2715612v1_protein_faa_WP_003716964_1 or GCF_027156165_1_ASM2715616v1_protein_faa_WP_003716979_1 or GCF_030371355_1_ASM3037135v1_protein_faa_WP_289536599_1 or GCF_030372015_1_ASM3037201v1_protein_faa_WP_003717711_1
   Rhea 29879, 29880; MetaNetX MNXR95952

2. L-asparagine transport via ABC system
   L-Asparagine [extracellular space] + ATP [cytosol] + H2O [cytosol] -> ADP [cytosol] + L-Asparagine [cytosol] + H+ [cytosol] + Phosphate [cytosol]
   Genes: GCF_003833155_1_ASM383315v1_protein_faa_WP_003716966_1 or GCF_009362935_1_ASM936293v1_protein_faa_WP_040531661_1 or GCF_027156125_1_ASM2715612v1_protein_faa_WP_003716964_1 or GCF_030371355_1_ASM3037135v1_protein_faa_WP_289536599_1 or GCF_030372015_1_ASM3037201v1_protein_faa_WP_003717711_1
   MetaNetX MNXR96065

3. Glycine transport via ABC system
   ATP [cytosol] + Glycine [extracellular space] + H2O [cytosol] -> ADP [cytosol] + Glycine [cytosol] + H+ [cytosol] + Phosphate [cytosol]
   Genes: GCF_003833155_1_ASM383315v1_protein_faa_WP_003716966_1 or GCF_009362935_1_ASM936293v1_protein_faa_WP_040531661_1 or GCF_027156125_1_ASM2715612v1_protein_faa_WP_003716964_1 or GCF_030371355_1_ASM3037135v1_protein_faa_WP_289536599_1 or GCF_030372015_1_ASM3037201v1_protein_faa_WP_003717711_1
   MetaNetX MNXR100367

4. L-lysine transport via ABC system, EC 3.6.3.21
   ATP [cytosol] + H2O [cytosol] + L-Lysine [extracellular space] -> ADP [cytosol] + H+ [cytosol] + L-Lysine [cytosol] + Phosphate [cytosol]
   Genes: GCF_003833155_1_ASM383315v1_protein_faa_WP_003716966_1 or GCF_009362935_1_ASM936293v1_protein_faa_WP_040531661_1 or GCF_027156125_1_ASM2715612v1_protein_faa_WP_003716964_1 or GCF_027156165_1_ASM2715616v1_protein_faa_WP_003717462_1 or GCF_030371355_1_ASM3037135v1_protein_faa_WP_289536599_1 or GCF_030372015_1_ASM3037201v1_protein_faa_WP_003717711_1
   Rhea 29887, 29888; MetaNetX MNXR101265

5. NAabc
   ATP [cytosol] + H2O [cytosol] + Sodium [extracellular space] -> ADP [cytosol] + H+ [cytosol] + Sodium [cytosol] + Phosphate [cytosol]
   Genes: GCF_027156205_1_ASM2715620v1_protein_faa_WP_124031581_1

6. PHEabc
   ATP [cytosol] + H2O [cytosol] + L-Phenylalanine [extracellular space] -> ADP [cytosol] + H+ [cytosol] + L-Phenylalanine [cytosol] + Phosphate [cytosol]
   Genes: GCF_003833155_1_ASM383315v1_protein_faa_WP_003716966_1 or GCF_009362935_1_ASM936293v1_protein_faa_WP_040531661_1 or GCF_027156125_1_ASM2715612v1_protein_faa_WP_003716964_1 or GCF_030371355_1_ASM3037135v1_protein_faa_WP_289536599_1 or GCF_030372015_1_ASM3037201v1_protein_faa_WP_003717711_1

7. L-serine transport via ABC system
   ATP [cytosol] + H2O [cytosol] + L-Serine [extracellular space] -> ADP [cytosol] + H+ [cytosol] + Phosphate [cytosol] + L-Serine [cytosol]
   Genes: GCF_003833155_1_ASM383315v1_protein_faa_WP_003716966_1 or GCF_009362935_1_ASM936293v1_protein_faa_WP_040531661_1 or GCF_027156125_1_ASM2715612v1_protein_faa_WP_003716964_1 or GCF_030371355_1_ASM3037135v1_protein_faa_WP_289536599_1 or GCF_030372015_1_ASM3037201v1_protein_faa_WP_003717711_1
   MetaNetX MNXR104351

8. L-threonine transport via ABC system
   ATP [cytosol] + H2O [cytosol] + L-Threonine [extracellular space] -> ADP [cytosol] + H+ [cytosol] + Phosphate [cytosol] + L-Threonine [cytosol]
   Genes: GCF_003833155_1_ASM383315v1_protein_faa_WP_003716966_1 or GCF_009362935_1_ASM936293v1_protein_faa_WP_040531661_1 or GCF_027156125_1_ASM2715612v1_protein_faa_WP_003716964_1 or GCF_030371355_1_ASM3037135v1_protein_faa_WP_289536599_1 or GCF_030372015_1_ASM3037201v1_protein_faa_WP_003717711_1
   MetaNetX MNXR104849

9. TRPabc
   ATP [cytosol] + H2O [cytosol] + L-Tryptophan [extracellular space] -> ADP [cytosol] + H+ [cytosol] + Phosphate [cytosol] + L-Tryptophan [cytosol]
   Genes: GCF_003833155_1_ASM383315v1_protein_faa_WP_003716966_1 or GCF_009362935_1_ASM936293v1_protein_faa_WP_040531661_1 or GCF_027156125_1_ASM2715612v1_protein_faa_WP_003716964_1 or GCF_030371355_1_ASM3037135v1_protein_faa_WP_289536599_1 or GCF_030372015_1_ASM3037201v1_protein_faa_WP_003717711_1

10. TYRabc
   ATP [cytosol] + H2O [cytosol] + L-Tyrosine [extracellular space] -> ADP [cytosol] + H+ [cytosol] + Phosphate [cytosol] + L-Tyrosine [cytosol]
   Genes: GCF_003833155_1_ASM383315v1_protein_faa_WP_003716966_1 or GCF_009362935_1_ASM936293v1_protein_faa_WP_040531661_1 or GCF_027156125_1_ASM2715612v1_protein_faa_WP_003716964_1 or GCF_030371355_1_ASM3037135v1_protein_faa_WP_289536599_1 or GCF_030372015_1_ASM3037201v1_protein_faa_WP_003717711_1

Genes: GCF_003833155_1_ASM383315v1_protein_faa_WP_003716966_1, GCF_009362935_1_ASM936293v1_protein_faa_WP_040531661_1, GCF_027156125_1_ASM2715612v1_protein_faa_WP_003716964_1, GCF_027156165_1_ASM2715616v1_protein_faa_WP_003716979_1, GCF_030371355_1_ASM3037135v1_protein_faa_WP_289536599_1, GCF_030372015_1_ASM3037201v1_protein_faa_WP_003717711_1, GCF_027156165_1_ASM2715616v1_protein_faa_WP_003717462_1, GCF_027156205_1_ASM2715620v1_protein_faa_WP_124031581_1